AGORA2 Staphylococcus epidermidis VCU045: ROS detoxification
Organism: Staphylococcus epidermidis VCU045
3 reactions and 7 genes.

1. Superoxide Dismutase, EC 1.15.1.1
   2 H+ + 2 superoxide => Hydrogen peroxide + O2  (cytosol)
   Genes: SEVCU045_RS04060 or SEVCU045_RS04060

2. hydrogen peroxide reductase (thioredoxin), EC 1.11.1.7
   Hydrogen peroxide + Reduced thioredoxin => 2 H2O + Oxidized thioredoxin  (cytosol)
   Genes: SEVCU045_RS09040 or SEVCU045_RS02055 or SEVCU045_RS09095 or SEVCU045_RS09075

3. Hydrogen-Peroxide:Hydrogen-Peroxide Oxidoreductase Ec:1.11.1.6
   2 Hydrogen peroxide => 2 H2O + O2  (cytosol)
   Genes: (SEVCU045_RS07695 or EQW00_RS07585 [WP_001831169.1]) or (EQW00_RS07585 [WP_001831169.1] or SEVCU045_RS07695)

Genes: SEVCU045_RS04060, SEVCU045_RS09040, SEVCU045_RS02055, SEVCU045_RS09095, SEVCU045_RS09075, SEVCU045_RS07695, EQW00_RS07585